# Cardiolipin Biosynthesis CL(13:0/i-15:0/i-24:0/i-24:0) (SMP0272409)

Organism: Mus musculus
Category: Metabolite Pathway / Metabolic

## Reactions among these elements
1. Dihydroxyacetone phosphate + NADH => Glycerol 3-phosphate + NAD; catalyst: Glycerol-3-phosphate dehydrogenase [NAD(+)], cytoplasmic (Gpd1)

## Proteins
Glycerol-3-phosphate dehydrogenase [NAD(+)], cytoplasmic (Gpd1, P13707); Glycerol-3-phosphate dehydrogenase [NAD(+)], cytoplasmic (Gpd1, Q5DTS5); 1-Acyl-sn-glycerol-3-phosphate acyltransferase epsilon (Agpat5, Q9D1E8); 1-acyl-sn-glycerol-3-phosphate acyltransferase epsilon (Agpat5, Q8CGN6); Phosphatidate cytidylyltransferase 2 (Cds2, Q99L43); Phosphatidate cytidylyltransferase 2 (Cds2, Q6NSU1); CDP-diacylglycerol--glycerol-3-phosphate 3-phosphatidyltransferase, mitochondrial (Pgs1, Q8BHF7); CDP-diacylglycerol--glycerol-3-phosphate 3-phosphatidyltransferase, mitochondrial (Pgs1, Q8R4R7); Phosphatidylglycerophosphatase and protein-tyrosine phosphatase 1 (Ptpmt1, Q66GT5); Phosphatidylglycerophosphatase and protein-tyrosine phosphatase 1 (Ptpmt1, Q9D622); Glycerol-3-phosphate acyltransferase; Cardiolipin synthase

## Genes in the diagram
Gpam, Crls1

## Metabolites
CDP-DG(i-24:0/i-24:0); Coenzyme A; Cytidine monophosphate; Cytidine triphosphate; Dihydroxyacetone phosphate; Glycerol 3-phosphate; Hydrogen Ion; Isopentadecanoyl-CoA; NAD; NADH; PG(16:0/16:0); Phosphate; Pyrophosphate; Tridecanoyl-CoA; Water

## Summary
Cardiolipin (CL) is an important component of the inner mitochondrial membrane where it constitutes about 20% of the total lipid composition. It is essential for the optimal function of numerous enzymes that are involved in mitochondrial energy metabolism (Wikipedia). Cardiolipin biosynthesis occurs mainly in the mitochondria, but there also exists an alternative synthesis route for CDP-diacylglycerol that takes place in the endoplasmic reticulum. This second route may supplement this pathway. All membrane-localized enzymes are coloured dark green in the image. First, dihydroxyacetone phosphate (or glycerone phosphate) from glycolysis is used by the cytosolic enzyme glycerol-3-phosphate dehydrogenase [NAD(+)] to synthesize sn-glycerol 3-phosphate. Second, the mitochondrial outer membrane enzyme glycerol-3-phosphate acyltransferase esterifies an acyl-group to the sn-1 position of sn-glycerol 3-phosphate to form 1-acyl-sn-glycerol 3-phosphate (lysophosphatidic acid or LPA). Third, the enzyme 1-acyl-sn-glycerol-3-phosphate acyltransferase converts LPA into phosphatidic acid (PA or 1,2-diacyl-sn-glycerol 3-phosphate) by esterifying an acyl-group to the sn-2 position of the glycerol backbone. PA is then transferred to the inner mitochondrial membrane to continue cardiolipin synthesis. Fourth, magnesium-dependent phosphatidate cytidylyltransferase catalyzes the conversion of PA into CDP-diacylglycerol. Fifth, CDP-diacylglycerol--glycerol-3-phosphate 3-phosphatidyltransferase synthesizes phosphatidylglycerophosphate (PGP). Sixth, phosphatidylglycerophosphatase and protein-tyrosine phosphatase dephosphorylates PGP to form phosphatidylglycerol (PG). Last, cardiolipin synthase catalyzes the synthesis of cardiolipin by transferring a phosphatidyl group from a second CDP-diacylglycerol to PG. It requires a divalent metal cation cofactor.

## References
PMID 3027100, PMID 3755721, PMID 3015943, PMID 1721057, PMID 16682971, PMID 16141072